iDT1294Photo (wasd-2025/PNSB): Anaplerotic Reactions
Organism: an organism or community that the file does not name
7 reactions and 7 genes.
The model file names no subsystems; reactions are grouped by the subsystem or pathway that their identifiers have in BiGG, VMH, KEGG or MetaCyc, so a group may be only a fragment of its pathway.

- H2O + Diphosphate => 2 Phosphate + H+ in the unknown. Inorganic diphosphatase (EC 3.6.1.1), encoded by RPE_RS14145.
- Isocitrate => Succinate + Glyoxylate in the unknown. Isocitrate lyase (EC 4.1.3.1), encoded by RPE_RS07025.
- H2O + Glyoxylate + Acetyl-CoA => CoA + H+ + L-Malate in the unknown. Malate synthase (EC 2.3.3.9), encoded by RPE_RS08835.
- L-Malate + NADP+ <=> CO2 + Pyruvate + NADPH in the unknown. Malic enzyme (NADP) (EC 1.1.1.40), encoded by RPE_RS16425.
- Inorganic triphosphate + H2O => Phosphate + H+ + Diphosphate in the unknown. Inorganic triphosphatase (EC 3.6.1.25), encoded by RPE_RS23265.
- Phosphoenolpyruvate + CO2 + H2O => Phosphate + H+ + Oxaloacetate in the unknown. Phosphoenolpyruvate carboxylase (EC 4.1.1.31), encoded by RPE_RS09020.
- Oxaloacetate + ATP => Phosphoenolpyruvate + CO2 + ADP in the unknown. Phosphoenolpyruvate carboxykinase (EC 4.1.1.49), encoded by RPE_RS04120.